Benzoate degradation - Azospirillum sp. TSH58
KEGG pathway azt00362
Organism: Azospirillum sp. TSH58 (Prokaryotes > Bacteria > Alphaproteobacteria > Azospirillum)
Derived from the reference map by orthology, which does not show that the pathway is active here.
Only part of this genome's gene assignments is listed here.
Class: Metabolism > Xenobiotics biodegradation and metabolism

Reactions:
- Cyclohexane-1-carboxylate => trans-4-Hydroxycyclohexanecarboxylate. Cyclohexane-1-carboxylate + 2 Reduced ferredoxin + Oxygen + 2 H+ <=> trans-4-Hydroxycyclohexanecarboxylate + 2 Oxidized ferredoxin + H2O (R13327, EC 1.14.15.40). Catalysed by 3-phenylpropionate/trans-cinnamate dioxygenase ferredoxin reductase component: TSH58p_32575.
- 2-Hydroxy-2,4-pentadienoate => 4-Hydroxy-2-oxopentanoate. 2-Hydroxy-2,4-pentadienoate + H2O <=> 4-Hydroxy-2-oxopentanoate (R02601, EC 4.2.1.80). Catalysed by 2-keto-4-pentenoate hydratase: TSH58p_28675.
- 2-Hydroxymuconate <=> gamma-Oxalocrotonate (R03966, EC 5.3.2.6). Catalysed by 4-oxalocrotonate tautomerase: TSH58p_26375.
- 2-Maleylacetate => 3-Oxoadipate. 3-Oxoadipate + NAD+ <=> 2-Maleylacetate + NADH + H+ (R02988, EC 1.3.1.32). Catalysed by maleylacetate reductase: TSH58p_01375.
- 3-Oxoadipyl-CoA => Succinyl-CoA + Acetyl-CoA. Succinyl-CoA + Acetyl-CoA <=> CoA + 3-Oxoadipyl-CoA (R00829, EC 2.3.1.16). Catalysed by acetyl-CoA acyltransferase: TSH58p_27900.
- 2-Maleylacetate => 3-Oxoadipate. 3-Oxoadipate + NADP+ <=> 2-Maleylacetate + NADPH + H+ (R02989, EC 1.3.1.32). Catalysed by maleylacetate reductase: TSH58p_01375.
- 3-Carboxy-cis,cis-muconate => 2-Carboxy-2,5-dihydro-5-oxofuran-2-acetate. 2-Carboxy-2,5-dihydro-5-oxofuran-2-acetate <=> 3-Carboxy-cis,cis-muconate (R03307, EC 5.5.1.2). Catalysed by 3-carboxy-cis,cis-muconate cycloisomerase: pcaB (TSH58p_23060).
- 2-Carboxy-2,5-dihydro-5-oxofuran-2-acetate <=> 2-Oxo-2,3-dihydrofuran-5-acetate. 2-Carboxy-2,5-dihydro-5-oxofuran-2-acetate <=> 2-Oxo-2,3-dihydrofuran-5-acetate + CO2 (R03470, EC 4.1.1.44). Catalysed by 4-carboxymuconolactone decarboxylase: TSH58p_07105, TSH58p_24470.
- 3,4-Dihydroxybenzoate => 4-Carboxy-2-hydroxymuconate semialdehyde. 3,4-Dihydroxybenzoate + Oxygen <=> 4-Carboxy-2-hydroxymuconate semialdehyde (R01632, EC 1.13.11.8). Catalysed by protocatechuate 4,5-dioxygenase, alpha chain: TSH58p_32565; protocatechuate 4,5-dioxygenase, beta chain: TSH58p_32570.
- Parapyruvate => Pyruvate. Parapyruvate <=> 2 Pyruvate (R00008, EC 4.1.3.17). Catalysed by 4-hydroxy-4-methyl-2-oxoglutarate aldolase: TSH58p_09825, TSH58p_18080, TSH58p_30750, TSH58p_30790, ligK (TSH58p_32550).
- 3-Hydroxypimeloyl-CoA => 3-Oxopimeloyl-CoA. 3-Hydroxypimeloyl-CoA + NAD+ <=> 3-Oxopimeloyl-CoA + NADH + H+ (R05305, EC 1.1.1.35). Catalysed by 3-hydroxyacyl-CoA dehydrogenase: TSH58p_27905.
- 3-Oxopimeloyl-CoA => Glutaryl-CoA. 3-Oxopimeloyl-CoA + CoA <=> Glutaryl-CoA + Acetyl-CoA (R05586, EC 2.3.1.16). Catalysed by acetyl-CoA acyltransferase: TSH58p_27900.
- Glutaryl-CoA => Crotonoyl-CoA. Glutaryl-CoA + Electron-transferring flavoprotein <=> Crotonoyl-CoA + Reduced electron-transferring flavoprotein + CO2 (R02488, EC 1.3.8.6). Catalysed by glutaryl-CoA dehydrogenase: TSH58p_24595.
- Crotonoyl-CoA => (S)-3-Hydroxybutanoyl-CoA. (S)-3-Hydroxybutanoyl-CoA <=> Crotonoyl-CoA + H2O (R03026, EC 4.2.1.17). Catalysed by enoyl-CoA hydratase: TSH58p_11535.
- (S)-3-Hydroxybutanoyl-CoA => Acetoacetyl-CoA. (S)-3-Hydroxybutanoyl-CoA + NADP+ <=> Acetoacetyl-CoA + NADPH + H+ (R01976, EC 1.1.1.157). Catalysed by 3-hydroxybutyryl-CoA dehydrogenase: TSH58p_24265, TSH58p_32460.
- Acetoacetyl-CoA => Acetyl-CoA. 2 Acetyl-CoA <=> CoA + Acetoacetyl-CoA (R00238, EC 2.3.1.16, 2.3.1.9). Catalysed by acetyl-CoA C-acetyltransferase: TSH58p_00455, TSH58p_01025, TSH58p_20405, TSH58p_30215; acetyl-CoA acyltransferase: TSH58p_27900.
- 2-Hydroxy-2-hydropyrone-4,6-dicarboxylate => 2-Pyrone-4,6-dicarboxylate. 2-Hydroxy-2-hydropyrone-4,6-dicarboxylate + NAD+ <=> 2-Pyrone-4,6-dicarboxylate + NADH + H+ (R04278, EC 1.1.1.312). Catalysed by 2-hydroxy-4-carboxymuconate semialdehyde hemiacetal dehydrogenase: TSH58p_32540.
- 2-Pyrone-4,6-dicarboxylate => (1E)-4-Oxobut-1-ene-1,2,4-tricarboxylate. 2-Pyrone-4,6-dicarboxylate + H2O <=> (1E)-4-Oxobut-1-ene-1,2,4-tricarboxylate (R04277, EC 3.1.1.57). Catalysed by 2-pyrone-4,6-dicarboxylate lactonase: TSH58p_32560.
- (1E)-4-Oxobut-1-ene-1,2,4-tricarboxylate => 4-Carboxy-4-hydroxy-2-oxoadipate. 4-Carboxy-4-hydroxy-2-oxoadipate <=> (1E)-4-Oxobut-1-ene-1,2,4-tricarboxylate + H2O (R04478, EC 4.2.1.83). Catalysed by 4-oxalomesaconate hydratase: TSH58p_32545.
- 4-Carboxy-4-hydroxy-2-oxoadipate <=> Oxaloacetate + Pyruvate (R00350, EC 4.1.3.17). Catalysed by 4-hydroxy-4-methyl-2-oxoglutarate aldolase: TSH58p_09825, TSH58p_18080, TSH58p_30750, TSH58p_30790, ligK.
- (1E)-4-Oxobut-1-ene-1,2,4-tricarboxylate <=> (1E,3E)-4-Hydroxybuta-1,3-diene-1,2,4-tricarboxylate (R07839, EC 5.3.2.8). Catalysed by 4-oxalomesaconate tautomerase: TSH58p_32555.
- 2-Hydroxy-2-hydropyrone-4,6-dicarboxylate => 2-Pyrone-4,6-dicarboxylate. 2-Hydroxy-2-hydropyrone-4,6-dicarboxylate + NADP+ <=> 2-Pyrone-4,6-dicarboxylate + NADPH + H+ (R04279, EC 1.1.1.312). Catalysed by 2-hydroxy-4-carboxymuconate semialdehyde hemiacetal dehydrogenase: TSH58p_32540.
